One subsystem of AGORA2 Salmonella enterica subsp enterica serovar Newport str JS09102, a genome-scale metabolic model of Salmonella enterica subsp enterica serovar Newport str JS09102, version 2.01: 12 reactions and 20 genes.

reaction | equation | compartment | EC | gene rule | PMID
galactose-6-phosphate isomerase | 6-Phospho-D-galactose ⇌ D-Tagatose 6-phosphate | cytosol | 5.3.1.26 | G209_RS40000 or WP_001748921.1 | -
Galactitol-1-phosphate dehydrogenase | Galactitol 1-phosphate + NAD+ ⇌ H+ + NADH + D-Tagatose 6-phosphate | cytosol | 1.1.1.251 | (G209_RS33660 or WP_000844187.1) or (G209_RS33660 or WP_000844187.1) | -
galactonate dehydratase | D-Galactonate → 2-Dehydro-3-deoxy-D-galactonate + H2O | cytosol | 4.2.1.6 | G209_RS47890 or G209_RS47890 | -
2-dehydro-3-deoxygalactonokinase | 2-Dehydro-3-deoxy-D-galactonate + ATP → 2-Dehydro-3-deoxy-D-galactonate 6-phosphate + ADP + H+ | cytosol | 2.7.1.58 | G209_RS47900 or WP_001621080.1 | -
2-dehydro-3-deoxy-6-phosphogalactonate aldolase | 2-Dehydro-3-deoxy-D-galactonate 6-phosphate ⇌ Glyceraldehyde 3-phosphate + Pyruvate | cytosol | 4.1.2.21 | G209_RS47895 or G209_RS34130 | -
Galactokinase | ATP + D-Galactose → ADP + D-galactopyranose 1-phosphate + H+ | cytosol | 2.7.1.6 | WP_001049367.1 or G209_RS26525 | -
Galactose-1-Phosphate Uridylyltransferase | D-galactopyranose 1-phosphate + H+ + UTP ⇌ Diphosphate + UDP-D-galactose(2-) | cytosol | 2.7.7.10, 2.7.7.64 | WP_000187473.1 or G209_RS26530 | -
UDPglucose 4-Epimerase | UDPglucose ⇌ UDP-D-galactose(2-) | cytosol | 5.1.3.2 | WP_001265427.1 or G209_RS26535 | -
UDPglucose-Hexose-1-Phosphate Uridylyltransferase | D-galactopyranose 1-phosphate + UDPglucose ⇌ D-Glucose 1-phosphate + UDP-D-galactose(2-) | cytosol | 2.7.7.12 | - | -
UTP-Glucose-1-Phosphate Uridylyltransferase | D-Glucose 1-phosphate + H+ + UTP ⇌ Diphosphate + UDPglucose | cytosol | 2.7.7.9 | WP_000981469.1 or WP_000729450.1 or G209_RS32855 or G209_RS30845 | -
galactitol-1-phosphate:NAD+ oxidoreductase | Galactitol 1-phosphate + NAD+ ⇌ L-Tagatose 6-phosphate + NADH | cytosol | - | WP_000844187.1 or G209_RS33660 | -
1,4-Lactone hydroxyacylhydrolase | 1,4-Lactone + H2O ⇌ 4-Hydroxyacid + H+ | cytosol | - | WP_000560527.1 | -

Subsystem: Galactose metabolism